One subsystem of Model Exported from COBRA Toolbox (hongzhonglu/yeast_GEM_multi_omics_analysis), a genome-scale metabolic model of Saccharomyces cerevisiae S288C: 16 reactions and 22 genes.

- citrate ⇌ cis-aconitate + H2O in the cytoplasm. citrate to cis-aconitate(3-), cytoplasmic, encoded by ACO1.
- cis-aconitate + H2O ⇌ isocitrate in the cytoplasm. cis-aconitate(3-) to isocitrate, encoded by ACO1.
- fumarate + H2O ⇌ (S)-malate in the cytoplasm. fumarase, cytoplasmic, encoded by FUM1.
- (S)-malate + NAD ⇌ H+ + NADH + oxaloacetate in the cytoplasm. malate dehydrogenase, cytoplasmic, encoded by MDH2.
- (S)-malate + NAD ⇌ H+ + NADH + oxaloacetate in the cytoplasm. malate dehydrogenase, peroxisomal, encoded by MDH3.
- cis-aconitate + H2O ⇌ isocitrate in the cytoplasm. cis-aconitate(3-) to isocitrate, encoded by ACO1.
- isocitrate + NAD → 2-oxoglutarate + CO2 + NADH in the cytoplasm. isocitrate dehydrogenase (NAD+), encoded by IDH1 and IDH2.
- 2-oxoglutarate + H+ + lipoamide → CO2 + S(8)-succinyldihydrolipoamide in the cytoplasm. oxoglutarate dehydrogenase (lipoamide), encoded by (KGD2 and LPD1 and KGD1 and KGD4) or (KGD2 and LPD1 and KGD1).
- CoA + S(8)-succinyldihydrolipoamide → dihydrolipoamide + succinyl-CoA in the cytoplasm. oxoglutarate dehydrogenase (dihydrolipoamide S-succinyltransferase), encoded by (KGD2 and LPD1 and KGD1 and KGD4) or (KGD2 and LPD1 and KGD1).
- ADP + phosphate + succinyl-CoA → ATP + CoA + succinate in the cytoplasm. succinate-CoA ligase (ADP-forming), encoded by LSC2 and LSC1.
- succinate + ubiquinone-6 ⇌ fumarate + ubiquinol-6 in the cytoplasm. succinate dehydrogenase (ubiquinone-6), encoded by (SDH4 and SDH9 and SDH3 and SDH2) or (SDH4 and SDH3 and SDH1 and SDH2) or (SHH4 and SDH9 and SDH3 and SDH2).
- fumarate + H2O ⇌ (S)-malate in the cytoplasm. fumarase, encoded by FUM1.
- (S)-malate + NAD ⇌ H+ + NADH + oxaloacetate in the cytoplasm. malate dehydrogenase, encoded by MDH1.
- acetyl-CoA + H2O + oxaloacetate → citrate + CoA + H+ in the cytoplasm. citrate synthase, encoded by CIT1 or CIT3.
- citrate ⇌ cis-aconitate + H2O in the cytoplasm. citrate to cis-aconitate(3-), encoded by ACO1.
- isocitrate + NADP(+) → 2-oxoglutarate + CO2 + NADPH in the cytoplasm. isocitrate dehydrogenase, encoded by IDP1.

Genes: ACO1, CIT1, CIT3, FUM1, IDH1, IDH2, MDH1, MDH2, MDH3, KGD2, LPD1, KGD1, KGD4, SDH4, SDH9, SDH3, SDH2, SDH1, SHH4, LSC2, LSC1, IDP1

Subsystem: Citrate cycle (TCA cycle)